Peptidoglycan biosynthesis in Orientia tsutsugamushi str. Boryong
Subsystem of 357244.4 (emmamglass/PATHGENN), a genome-scale metabolic model of Orientia tsutsugamushi str. Boryong. It holds 6 reactions and 5 genes.
The model file names no subsystems; reactions are grouped by the subsystem or pathway that their identifiers have in BiGG, VMH, KEGG or MetaCyc, so a group may be only a fragment of its pathway.
The model names genes by KEGG entries, such as gst:HW35_13845. These are probably homologs, not this organism's own genes.

- Bactoprenyl diphosphate + H2O → Undecaprenylphosphate + Phosphate + 2 H+ in the cytosol. Undecaprenyl-diphosphate phosphohydrolase (EC 3.6.1.27), encoded by gst:HW35_13845.
- UDPMurAc(oyl-L-Ala-D-gamma-Glu-L-Lys-D-Ala-D-Ala) + Undecaprenylphosphate ⇌ UMP + MurAc(oyl-L-Ala-D-gamma-Glu-L-Lys-D-Ala-D-Ala)-diphospho- undecaprenol in the cytosol. Udpmurac(Oyl-L-Ala-D-Gamma-Glu-L-Lys-D-Ala-D-Ala):Undecaprenyl-Phosphate Phospho-N-Acetylmuramoyl-Pentapeptide-Transferase (EC 2.7.8.13), encoded by ots:OTBS_0697.
- Undecaprenylphosphate + UDP-N-acetylmuramoyl-L-alanyl-D-glutamyl-6-carboxy-L-lysyl-D-alanyl- D-alanine ⇌ UMP + Undecaprenyl-diphospho-N-acetylmuramoyl-L-alanyl-D-glutamyl-meso-2-6-diaminopimeloyl-D-alanyl-D-alanine in the cytosol. Udp-N-Acetylmuramoyl-L-Alanyl-Gamma-D-Glutamyl-Meso-2,6-Diaminopimeloyl-D-Alanyl-D-Alanine:Undecaprenyl-Phosphate Phospho-N-Acetylmuramoyl-Pentapeptide-Transferase (EC 2.7.8.13), encoded by ots:OTBS_0697.
- Undecaprenyl-diphospho-N-acetylmuramoyl-L-alanyl-D-glutamyl-meso-2-6-diaminopimeloyl-D-alanyl-D-alanine + UDP-N-acetylglucosamine ⇌ Undecaprenyl-diphospho-N-acetylmuramoyl--N-acetylglucosamine-L-ala-D-glu-meso-2-6-diaminopimeloyl-D-ala-D-ala + UDP in the cytosol. Udp-N-Acetyl-D-Glucosamine:Undecaprenyl-Diphospho-N-Acetylmuramoyl-L-Alanyl-Gamma-D-Glutamyl-Meso-2,6-Diaminopimeloyl-D-Alanyl-D-Alanine 4-Beta-N-Acetylglucosaminlytransferase (EC 2.4.1.227), encoded by ots:OTBS_1530.
- MurAc(oyl-L-Ala-D-gamma-Glu-L-Lys-D-Ala-D-Ala)-diphospho- undecaprenol + UDP-N-acetylglucosamine ⇌ Undecaprenyl-diphospho-N-acetylmuramoyl-(N-acetylglucosamine)-L-alanyl-gamma-D-glutamyl-L-lysyl-D-alanyl-D-alanine + UDP in the cytosol. Udp-N-Acetyl-D-Glucosamine:N-Acetyl-Alpha-D-Muramyl(Oyl-L-Ala-Gamma-D-Glu-L-Lys-D-Ala-D-Ala)-Diphosphoundecaprenol 4-Beta-N-Acetylglucosaminlytransferase (EC 2.4.1.227), encoded by ots:OTBS_1530.
- UDP-N-acetylmuramoyl-L-alanyl-D-glutamyl-L-lysine + ATP + Ala-Ala ⇌ UDP-N-acetylmuramoyl-L-alanyl-D-glutamyl-L-lysyl-D-alanyl-D-alanine + ADP + Phosphate + H+ in the cytosol. Udp-N-Acetylmuramoyl-L-Alanyl-D-Glutamyl-L-Lysine:Alanyl-D-Alanine Ligase (Adp-Forming) (EC 6.3.2.10), encoded by upv:EJN92_15375 or ots:OTBS_0698.

Genes: ots:OTBS_1530, gst:HW35_13845, upv:EJN92_15375, ots:OTBS_0698, ots:OTBS_0697